Pyrimidine synthesis in Helicobacter pylori Hp P 8b
Subsystem of AGORA2 Helicobacter pylori Hp P 8b, a genome-scale metabolic model of Helicobacter pylori Hp P 8b, version 2.01. It holds 9 reactions and 11 genes.
Reactions are grouped by the subsystem they have in other AGORA2 strains.

1. Carbamoyl-Phosphate Synthase (Glutamine-Hydrolysing), EC 6.3.5.5
   2 ATP + L-glutamine + H2O + Bicarbonate => 2 ADP + Carbamoyl phosphate + L-glutamate + 2 H+ + phosphate  (cytoplasm)
   Genes: 992105.3.1332_4.peg or 992105.3.993_1.peg

2. aspartate carbamoyltransferase, EC 2.1.3.2
   L-aspartate + Carbamoyl phosphate => N-Carbamoyl-L-aspartate + H+ + phosphate  (cytoplasm)
   Genes: 992105.3.461_5.peg

3. Dihydroorotase, EC 3.5.2.3
   (S)-dihydroorotate + H2O <=> N-Carbamoyl-L-aspartate + H+  (cytoplasm)
   Genes: 992105.3.634_6.peg

4. CTP Synthase (Glutamine), EC 6.3.4.2
   ATP + L-glutamine + H2O + UTP => ADP + CTP + L-glutamate + 2 H+ + phosphate  (cytoplasm)
   Genes: 992105.3.442_19.peg

5. dihydoorotic acid dehydrogenase (quinone8), EC 1.3.5.2
   (S)-dihydroorotate + Ubiquinone-8 => Orotate + Ubiquinol-8  (cytoplasm)
   Genes: 992105.3.535_7.peg

6. Orotidine-5-phosphate pyrophosphate phosphoribosyltransferase, EC 2.4.2.10
   Orotate + 5-Phospho-alpha-D-ribose 1-diphosphate => Orotidine 5-phosphate + Diphosphate  (cytoplasm)
   Genes: 992105.3.1354_13.peg

7. Orotidine-5-Phosphate Decarboxylase, EC 4.1.1.23
   H+ + Orotidine 5-phosphate => CO2 + UMP  (cytoplasm)
   Genes: 992105.3.92_14.peg

8. dihydroorotic acid (menaquinone-8), EC 1.3.5.2
   (S)-dihydroorotate + Menaquinone 8 => Menaquinol 8 + Orotate  (cytoplasm)
   Genes: 992105.3.535_7.peg

9. yUMP synthetase, EC 4.2.1.70
   alpha-D-Ribose 5-phosphate + uracil <=> H2O + Pseudouridine 5-phosphate  (cytoplasm)
   Genes: (unknown gene and AYS22_RS05550) or unknown genes and AYS22_RS03835 and unknown gene and AYS22_RS07665 and unknown gene)